SRR9274659.asm1 (Gibbons-Lab/2021_microbiome_course_data): Pyruvate metabolism
Organism: an organism or community that the file does not name
16 reactions and 23 genes.
The model file names no subsystems; reactions are grouped by the subsystem or pathway that their identifiers have in BiGG, VMH, KEGG or MetaCyc, so a group may be only a fragment of its pathway.

reaction | equation | compartment | EC | gene rule | PMID
AADb | Acetate + ATP <=> Acetyl-adenylate + Diphosphate | cytosol | - | k141_17_433 or k141_4_89 | -
AADa | Acetyl-adenylate + CoA <=> Acetyl-CoA + AMP | cytosol | - | k141_17_433 or k141_4_89 | -
ACALD: Acetaldehyde dehydrogenase (acetylating) | Acetaldehyde + CoA + NAD+ <=> Acetyl-CoA + H+ + NADH | cytosol | 1.2.1.10 | k141_17_446 or k141_24_328 or (k141_21_213 and k141_24_328) | -
PTAr: Phosphotransacetylase | Acetyl-CoA + Phosphate <=> Acetyl phosphate + CoA | cytosol | 2.3.1.8 | k141_17_399 or k141_27_225 | -
ACKr: Acetate kinase | Acetate + ATP <=> Acetyl phosphate + ADP | cytosol | 2.7.2.1, 2.7.2.15 | k141_17_400 or k141_24_14 | -
SUCOAACTr: Succinyl-CoA:acetate CoA transferase | Acetate + Succinyl-CoA <=> Acetyl-CoA + Succinate | cytosol | 2.8.3.18 | k141_14_22 | -
ACS: Acetyl-CoA synthetase | Acetate + ATP + CoA => Acetyl-CoA + AMP + Diphosphate | cytosol | 6.2.1.1 | k141_17_433 or k141_4_89 | -
ALR3: Aldose reductase (acetol) | Acetol cytosol + H+ + NADPH => (S)-Propane-1,2-diol + NADP+ | cytosol | - | k141_39_103 | -
LDH_D: D-lactate dehydrogenase | D-Lactate + NAD+ <=> H+ + NADH + Pyruvate | cytosol | 1.1.1.28 | k141_39_266 | -
PFL: Pyruvate formate lyase | CoA + Pyruvate => Acetyl-CoA + Formate | cytosol | 2.3.1.54 | k141_39_230 or k141_39_231 or (k141_39_230 and k141_39_231) | -
PFOR: Pyruvate flavodoxin oxidoreductase | CoA + Flavodoxin (oxidized) - obsolete + H+ + Pyruvate => Acetyl-CoA + CO2 + Flavodoxin (reduced) - obsolete | cytosol | 1.2.7.-, 1.2.7.1 | k141_6_10 | -
NAabcO: Sodium transport out via ABC system | ATP [cytosol] + H2O [cytosol] + Sodium [cytosol] => ADP [cytosol] + H+ [cytosol] + Sodium [extracellular space] + Phosphate [cytosol] | several | 3.6.3.15, 3.6.3.7 | k141_39_214 or (k141_1_156 and k141_1_157) | -
OAADC: Oxaloacetate decarboxylase | H+ + Oxaloacetate => CO2 + Pyruvate | cytosol | 1.1.1.38, 1.1.1.40, 4.1.1.3 | k141_21_196 or k141_27_225 or (k141_21_196 and k141_21_197) | -
OAADCS: Oxaloacetate decarboxylase sodium pump | H+ [cytosol] + 2 Sodium [cytosol] + Oxaloacetate [cytosol] => CO2 [cytosol] + 2 Sodium [periplasm] + Pyruvate [cytosol] | several | - | k141_21_196 and k141_24_407 | -
ALCD2ir: Alcohol dehydrogenase  reverse rxn  acetaldehyde   ethanol | Acetaldehyde + H+ + NADH <=> Ethanol + NAD+ | cytosol | 1.1.1.1, 1.1.1.71 | k141_17_446 or k141_27_122 | -
ALCD2x: Alcohol dehydrogenase (ethanol) | Ethanol + NAD+ <=> Acetaldehyde + H+ + NADH | cytosol | 1.1.1.1, 1.1.1.71 | k141_17_446 or k141_24_328 or k141_27_122 or k141_28_46 | -